One subsystem of Model Exported from COBRA Toolbox (emilpaulitz/PCM), a genome-scale metabolic model of an organism or community that the file does not name: 8 reactions and 2 genes.

- L-Tryptophan [chloroplast] -> L-Tryptophan [cytosol] + Melatonin biosynthesis ex-/import constraint [chloroplast]. transport of tryptophan, no gene assigned.
- 5-Methoxytryptamine [cytosol] + Melatonin biosynthesis ex-/import constraint [chloroplast] -> 5-Methoxytryptamine [chloroplast]. transport of 5-methoxytryptamine, no gene assigned.
- [FA0705] CoA 2:0 [Acetyl coenzyme A] + 5-Methoxytryptamine + 0.607485 prot_Q7X9V3 -> Melatonin + Coenzyme A in the chloroplast. SNAT reaction producing melatonin, encoded by At1g32070.
- Melatonin [chloroplast] -> Melatonin [cytosol] + Melatonin precursor export pseudo metabolite [chloroplast]. transport of melatonin, no gene assigned.
- Serotonin [cytosol] + Melatonin biosynthesis ex-/import constraint [chloroplast] -> Serotonin [chloroplast]. transport of serotonin, no gene assigned.
- [FA0705] CoA 2:0 [Acetyl coenzyme A] + Serotonin + 0.234352 prot_Q9C666 -> N-Acetylserotonin + Coenzyme A in the chloroplast. acetyl-CoA:aralkylamine N-acetyltransferase (EC 2.3.1.87), encoded by At1g26220. Imported from aragem model, gpr from Uniprot
- N-Acetylserotonin [chloroplast] -> N-Acetylserotonin [cytosol] + Melatonin precursor export pseudo metabolite [chloroplast]. transport of N-Acetylserotonin, no gene assigned.
- [FA0705] CoA 2:0 [Acetyl coenzyme A] + Serotonin + 0.307261 prot_Q7X9V3 -> N-Acetylserotonin + Coenzyme A in the chloroplast. acetyl-CoA:aralkylamine N-acetyltransferase (EC 2.3.1.87), encoded by At1g32070. Imported from aragem model, gpr from Uniprot

Subsystem: MetaCyc:serotonin and melatonin biosynthesis II